Pathway: Arginine and proline metabolism - Elizabethkingia sp. JS20170427COW
KEGG pathway elt00330
Organism: Elizabethkingia sp. JS20170427COW (Prokaryotes > Bacteria > Bacteroidota > Elizabethkingia)
Genes are placed on KEGG's reference pathway by orthology. The organism may not use every step.
Class: Metabolism > Amino acid metabolism

Proline degradation, proline => glutamate (module M00970, complete in this genome)
(1) L-Proline => (S)-1-Pyrroline-5-carboxylate. L-Proline + Quinone <=> (S)-1-Pyrroline-5-carboxylate + Hydroquinone (R01253, EC 1.5.5.2). Catalysed by proline dehydrogenase: FGE20_00400.
(2) (S)-1-Pyrroline-5-carboxylate <=> L-Glutamate 5-semialdehyde. L-Glutamate 5-semialdehyde <=> (S)-1-Pyrroline-5-carboxylate + H2O (R03314). Non-enzymatic.
(3) L-Glutamate 5-semialdehyde => L-Glutamate. L-Glutamate 5-semialdehyde + NADP+ + H2O <=> L-Glutamate + NADPH + H+ (R13148, EC 1.2.1.88). Catalysed by 1-pyrroline-5-carboxylate dehydrogenase: pruA (FGE20_10625).

Polyamine biosynthesis, arginine => agmatine => putrescine => spermidine (module M00133, partly present)
(1) L-Arginine => Agmatine. L-Arginine <=> Agmatine + CO2 (R00566, EC 4.1.1.19). Catalysed by arginine decarboxylase: FGE20_02710.
(2) Agmatine => Putrescine. Agmatine + H2O <=> Putrescine + Urea (R01157, EC 3.5.3.11). Catalysed by agmatinase: speB (FGE20_03305).
(3) New starting compound: S-Adenosyl-L-methionine => S-Adenosylmethioninamine. Reaction R00178. No gene is listed for this step.
(4) S-Adenosylmethioninamine + Putrescine => Spermidine. Reaction R01920. No gene is listed for this step.

Further reactions
  L-Ornithine <=> L-Glutamate 5-semialdehyde. L-Ornithine + 2-Oxoglutarate <=> L-Glutamate 5-semialdehyde + L-Glutamate (R00667, EC 2.6.1.13). Catalysed by ornithine--oxo-acid transaminase: rocD (FGE20_06100).
  L-Glutamate 5-semialdehyde => L-Glutamate. L-Glutamate 5-semialdehyde + NAD+ + H2O <=> L-Glutamate + NADH + H+ (R00245, EC 1.2.1.88). Catalysed by 1-pyrroline-5-carboxylate dehydrogenase: pruA.
  (S)-1-Pyrroline-5-carboxylate => L-Glutamate. (S)-1-Pyrroline-5-carboxylate + NAD+ + 2 H2O <=> L-Glutamate + NADH + H+ (R00707, EC 1.2.1.88). Catalysed by 1-pyrroline-5-carboxylate dehydrogenase: pruA.
  L-4-Hydroxyglutamate semialdehyde => L-erythro-4-Hydroxyglutamate. L-erythro-4-Hydroxyglutamate + NADH + H+ <=> L-4-Hydroxyglutamate semialdehyde + NAD+ + H2O (R05051, EC 1.2.1.88). Catalysed by 1-pyrroline-5-carboxylate dehydrogenase: pruA.
  L-erythro-4-Hydroxyglutamate => (4R)-4-Hydroxy-2-oxoglutarate. L-erythro-4-Hydroxyglutamate + 2-Oxoglutarate <=> (4R)-4-Hydroxy-2-oxoglutarate + L-Glutamate (R05052, EC 2.6.1.1). Catalysed by aspartate aminotransferase: FGE20_01215, FGE20_02785, FGE20_10555.
  L-1-Pyrroline-3-hydroxy-5-carboxylate => L-erythro-4-Hydroxyglutamate. L-1-Pyrroline-3-hydroxy-5-carboxylate + NAD+ + 2 H2O <=> L-erythro-4-Hydroxyglutamate + NADH + H+ (R04444, EC 1.2.1.88). Catalysed by 1-pyrroline-5-carboxylate dehydrogenase: pruA.
  L-1-Pyrroline-3-hydroxy-5-carboxylate => L-erythro-4-Hydroxyglutamate. L-1-Pyrroline-3-hydroxy-5-carboxylate + NADP+ + 2 H2O <=> L-erythro-4-Hydroxyglutamate + NADPH + H+ (R04445, EC 1.2.1.88). Catalysed by 1-pyrroline-5-carboxylate dehydrogenase: pruA.

Modules complete in this genome
  Proline degradation, proline => glutamate (M00970)
